One subsystem of 762948.4 (emmamglass/PATHGENN), a genome-scale metabolic model of Rothia dentocariosa ATCC 17931: 15 reactions and 12 genes.
The model file names no subsystems; reactions are grouped by the subsystem or pathway that their identifiers have in BiGG, VMH, KEGG or MetaCyc, so a group may be only a fragment of its pathway.
Identifiers like naj:B1756_10535 are KEGG genes, often of other species, which seem to stand in for this genome's matching genes.

reaction | equation | compartment | EC | gene rule | PMID
RXN-6321 | 5-Formyltetrahydrofolate + H+ => 5-10-Methenyltetrahydrofolate + H2O | cytosol | 2.1.2.10 | naj:B1756_10535 or rdn:HMPREF0733_10318 | -
N2-Formyl-N1-(5-phospho-D-ribosyl)glycinamide formyltransferase | 2 H+ + Tetrahydrofolate + N-Formyl-GAR <=> H2O + 5-10-Methenyltetrahydrofolate + GAR | cytosol | 2.1.2.2 | rdn:HMPREF0733_11347 | -
Methenyltetrahydrofolate Cyclohydrolase | H+ + 10-Formyltetrahydrofolate <=> H2O + 5-10-Methenyltetrahydrofolate | cytosol | 3.5.4.9 | rdn:HMPREF0733_11351 | -
Methylenetetrahydrofolate Dehydrogenase (Nadp+) | NADPH + 5-10-Methenyltetrahydrofolate <=> NADP + 5-10-Methylenetetrahydrofolate | cytosol | 1.5.1.5 | rdn:HMPREF0733_11351 | -
5-Methyltetrahydrofolate:Nad+ Oxidoreductase | NADH + H+ + 5-10-Methylenetetrahydrofolate <=> 5-Methyltetrahydrofolate + NAD | cytosol | 1.5.1.20 | rdn:HMPREF0733_11052 | -
5,10-methylenetetrahydrofolate reductase (FADH)-(NADP) | NADPH + H+ + 5-10-Methylenetetrahydrofolate <=> NADP + 5-Methyltetrahydrofolate | cytosol | 1.5.1.20 | rdn:HMPREF0733_11052 | -
5-Formyltetrahydrofolate Cyclo-Ligase | ATP + 5-Formyltetrahydrofolate => ADP + Phosphate + 5-10-Methenyltetrahydrofolate | cytosol | 6.3.3.2 | rdn:HMPREF0733_10211 or lpil:LIP_0154 | -
10-Formyltetrahydrofolate:L-methionyl-tRNA N-formyltransferase | 10-Formyltetrahydrofolate + L-Methionyl-tRNA <=> N-Formylmethionyl-tRNA + H+ + Tetrahydrofolate | cytosol | 2.1.2.9 | ean:Eab7_1776 or exm:U719_10860 or rdn:HMPREF0733_12176 | -
Formate--Tetrahydrofolate Ligase | ATP + Formate + Tetrahydrofolate <=> ADP + Phosphate + 10-Formyltetrahydrofolate | cytosol | 6.3.4.3 | rdn:HMPREF0733_12047 | -
5,6,7,8-Tetrahydrofolate:Nadp+ Oxidoreductase | Folate + 2 NADPH + 2 H+ <=> 2 NADP + Tetrahydrofolate | cytosol | 1.5.1.3 | rdn:HMPREF0733_10373 | -
5,6,7,8-tetrahydrofolate:NADP+ oxidoreductase | NADP + Tetrahydrofolate <=> NADPH + H+ + Dihydrofolate | cytosol | 1.5.1.3 | rdn:HMPREF0733_10373 | -
Dihydrofolate:NAD+ oxidoreductase | NAD + Dihydrofolate <=> NADH + H+ + Folate | cytosol | 1.5.1.3 | rdn:HMPREF0733_10373 | -
5,6,7,8-Tetrahydrofolate:NAD+ oxidoreductase | 2 NAD + Tetrahydrofolate <=> 2 NADH + 2 H+ + Folate | cytosol | 1.5.1.3 | rdn:HMPREF0733_10373 | -
Dihydrofolate:NADP+ oxidoreductase | NADP + Dihydrofolate <=> NADPH + H+ + Folate | cytosol | 1.5.1.3 | rdn:HMPREF0733_10373 | -
5,6,7,8-Tetrahydrofolate:NAD+ oxidoreductase | NADH + H+ + Dihydrofolate <=> NAD + Tetrahydrofolate | cytosol | 1.5.1.3 | rdn:HMPREF0733_10373 | -

Genes: naj:B1756_10535, rdn:HMPREF0733_10318, ean:Eab7_1776, exm:U719_10860, rdn:HMPREF0733_12176, rdn:HMPREF0733_11052, rdn:HMPREF0733_10211, lpil:LIP_0154, rdn:HMPREF0733_12047, rdn:HMPREF0733_10373, rdn:HMPREF0733_11347, rdn:HMPREF0733_11351

Subsystem: One carbon pool by folate